fatty acid biosynthesis initiation (type I) in an organism or community that the file does not name
Subsystem of output (mishakula-group/BioEMMA_article), a genome-scale metabolic model of an organism or community that the file does not name. It holds 35 reactions and 15 genes.

1. Acetyl-CoA:carbon-dioxide ligase (ADP-forming) (rxn00533_c0), EC 6.4.1.2
   ATP + H2CO3 + Acetyl-CoA -> Phosphate + H+ + ADP + Malonyl-CoA  (cytosol)
   Genes: GJPNBCKF_01042 and (GJPNBCKF_01680 or GJPNBCKF_03465)

2. Malonyl-CoA:[acyl-carrier-protein] S-malonyltransferase (rxn05465_c0), EC 2.3.1.39
   Malonyl-CoA + ACP -> CoA + Malonyl-acyl-carrierprotein-  (cytosol)
   Genes: GJPNBCKF_00184 or GJPNBCKF_00287 or GJPNBCKF_01535 or GJPNBCKF_01368

3. Octanoyl-[acyl-carrier protein]:malonyl-[acyl-carrier-protein] C-acyltransferase (decarboxylating) (rxn05343_c0), EC 2.3.1.41, 2.3.1.179
   H+ + Octanoyl-ACP + Malonyl-acyl-carrierprotein- -> CO2 + 3-oxodecanoyl-acp + ACP  (cytosol)
   Genes: GJPNBCKF_00184 or GJPNBCKF_00287 or GJPNBCKF_01535 or GJPNBCKF_01049 or GJPNBCKF_01367 or GJPNBCKF_01371

4. (3R)-3-Hydroxydecanoyl-[acyl-carrier-protein]:NADP+ oxidoreductase (rxn05338_c0), EC 1.1.1.100
   H+ + NADPH + 3-oxodecanoyl-acp -> NADP + (R)-3-Hydroxydecanoyl-[acyl-carrier protein]  (cytosol)
   Genes: GJPNBCKF_00184 or GJPNBCKF_00287 or GJPNBCKF_01535 or GJPNBCKF_01369

5. (3R)-3-Hydroxybutanoyl-[acyl-carrier-protein] hydro-lyase (rxn05333_c0), EC 4.2.1.59, 4.2.1.58, 4.2.1.60, 4.2.1.61
   (R)-3-Hydroxydecanoyl-[acyl-carrier protein] <-> H2O + (2E)-Decenoyl-[acp]  (cytosol)
   Genes: GJPNBCKF_00184 or GJPNBCKF_00287 or GJPNBCKF_01535 or GJPNBCKF_00449 or GJPNBCKF_01675

6. Decanoyl-[acyl-carrier protein]:malonyl-CoA C-acyltransferase(decarboxylating, oxoacyl- and enoyl-reducing) (rxn05327_c0), EC 1.3.1.9
   H+ + NADH + (2E)-Decenoyl-[acp] -> NAD + Decanoyl-ACP  (cytosol)
   Genes: GJPNBCKF_00184 or GJPNBCKF_00287 or GJPNBCKF_01535 or GJPNBCKF_02922

7. Decanoyl-[acyl-carrier protein]:malonyl-[acyl-carrier-protein] C-acyltransferase (decarboxylating) (rxn05348_c0), EC 2.3.1.41, 2.3.1.179
   H+ + Decanoyl-ACP + Malonyl-acyl-carrierprotein- -> CO2 + 3-oxododecanoyl-acp + ACP  (cytosol)
   Genes: GJPNBCKF_00184 or GJPNBCKF_00287 or GJPNBCKF_01535 or GJPNBCKF_01049 or GJPNBCKF_01367 or GJPNBCKF_01371

8. (3R)-3-Hydroxydodecanoyl-[acyl-carrier-protein]:NADP+ oxidoreductase (rxn05340_c0), EC 1.1.1.100
   NADP + D-3-Hydroxydodecanoyl-[acp] <-> H+ + NADPH + 3-oxododecanoyl-acp  (cytosol)
   Genes: GJPNBCKF_00184 or GJPNBCKF_00287 or GJPNBCKF_01535 or GJPNBCKF_01369

9. acetyl-CoA:[acyl-carrier-protein] S-acetyltransferase (rxn05349_c0), EC 2.3.1.38
   Acetyl-CoA + ACP <-> CoA + Acetyl-ACP  (cytosol)
   Genes: (GJPNBCKF_00184 or GJPNBCKF_00287 or GJPNBCKF_01367 or GJPNBCKF_01535) and GJPNBCKF_03133

10. Acyl-[acyl-carrier-protein]:malonyl-[acyl-carrier-protein] C-acyltransferase (decarboxylating) (rxn05347_c0), EC 2.3.1.41, 2.3.1.179
   H+ + Malonyl-acyl-carrierprotein- + Acetyl-ACP -> CO2 + Acetoacetyl-ACP + ACP  (cytosol)
   Genes: GJPNBCKF_00184 or GJPNBCKF_00287 or GJPNBCKF_01535 or GJPNBCKF_01049 or GJPNBCKF_01367 or GJPNBCKF_01371

11. (3R)-3-Hydroxybutanoyl-[acyl-carrier protein]:NADP+ oxidoreductase (rxn05339_c0), EC 1.1.1.100
   NADP + (R)-3-Hydroxybutanoyl-[acyl-carrier protein] <-> H+ + NADPH + Acetoacetyl-ACP  (cytosol)
   Genes: GJPNBCKF_00184 or GJPNBCKF_00287 or GJPNBCKF_01535 or GJPNBCKF_01369

12. Decanoyl-[acyl-carrier protein]:malonyl-CoA C-acyltransferase(decarboxylating, oxoacyl- and enoyl-reducing and thioester-hydrolysing) (rxn05356_c0), EC 2.3.1.86, 2.3.1.85
   H+ + NADPH + (2E)-Decenoyl-[acp] -> NADP + Decanoyl-ACP  (cytosol)
   Genes: GJPNBCKF_00184 or GJPNBCKF_00287 or GJPNBCKF_01535 or GJPNBCKF_02922

13. Tetradecanoyl-[acyl-carrier protein]:malonyl-[acyl-carrier-protein] C-acyltransferase (decarboxylating) (rxn05344_c0), EC 2.3.1.41, 2.3.1.179
   H+ + Myristoyl-ACP + Malonyl-acyl-carrierprotein- -> CO2 + 3-oxohexadecanoyl-acp + ACP  (cytosol)
   Genes: GJPNBCKF_00184 or GJPNBCKF_00287 or GJPNBCKF_01535 or GJPNBCKF_01049 or GJPNBCKF_01367 or GJPNBCKF_01371

14. (3R)-3-Hydroxypalmitoyl-[acyl-carrier-protein]:NADP+ oxidoreductase (rxn05336_c0), EC 1.1.1.100
   NADP + R-3-hydroxypalmitoyl-acyl-carrierprotein- <-> H+ + NADPH + 3-oxohexadecanoyl-acp  (cytosol)
   Genes: GJPNBCKF_00184 or GJPNBCKF_00287 or GJPNBCKF_01535 or GJPNBCKF_01369

15. dodecanoyl-[acyl-carrier-protein]:malonyl-[acyl-carrier-protein] C-acyltransferase (decarboxylating) (rxn05345_c0), EC 2.3.1.41, 2.3.1.179
   H+ + Dodecanoyl-ACP + Malonyl-acyl-carrierprotein- -> CO2 + 3-oxotetradecanoyl-acp + ACP  (cytosol)
   Genes: GJPNBCKF_00184 or GJPNBCKF_00287 or GJPNBCKF_01535 or GJPNBCKF_01049 or GJPNBCKF_01367 or GJPNBCKF_01371

16. (3R)-3-Hydroxytetradecanoyl-[acyl-carrier-protein]:NADP+ oxidoreductase (rxn05342_c0), EC 1.1.1.100
   NADP + HMA <-> H+ + NADPH + 3-oxotetradecanoyl-acp  (cytosol)
   Genes: GJPNBCKF_00184 or GJPNBCKF_00287 or GJPNBCKF_01535 or GJPNBCKF_01369

17. butyryl-[acyl-carrier protein]:malonyl-[acyl-carrier-protein] C-acyltransferase (decarboxylating) (rxn05346_c0), EC 2.3.1.41, 2.3.1.179
   H+ + Butyryl-ACP + Malonyl-acyl-carrierprotein- -> CO2 + 3-Oxohexanoyl-[acp] + ACP  (cytosol)
   Genes: GJPNBCKF_00184 or GJPNBCKF_00287 or GJPNBCKF_01535 or GJPNBCKF_01049 or GJPNBCKF_01367 or GJPNBCKF_01371

18. (3R)-3-Hydroxyhexanoyl-[acyl-carrier-protein]:NADP+ oxidoreductase (rxn05337_c0), EC 1.1.1.100
   NADP + D-3-Hydroxyhexanoyl-[acp] <-> H+ + NADPH + 3-Oxohexanoyl-[acp]  (cytosol)
   Genes: GJPNBCKF_00184 or GJPNBCKF_00287 or GJPNBCKF_01535 or GJPNBCKF_01369

19. hexanoyl-[acyl-carrier protein]:malonyl-[acyl-carrier-protein] C-acyltransferase (decarboxylating) (rxn05350_c0), EC 2.3.1.41, 2.3.1.179
   H+ + Hexanoyl-ACP + Malonyl-acyl-carrierprotein- -> CO2 + 3-oxooctanoyl-acp + ACP  (cytosol)
   Genes: GJPNBCKF_00184 or GJPNBCKF_00287 or GJPNBCKF_01535 or GJPNBCKF_01049 or GJPNBCKF_01367 or GJPNBCKF_01371

20. (3R)-3-Hydroxyoctanoyl-[acyl-carrier-protein]:NADP+ oxidoreductase (rxn05341_c0), EC 1.1.1.100
   NADP + (R)-3-Hydroxyoctanoyl-[acyl-carrier protein] <-> H+ + NADPH + 3-oxooctanoyl-acp  (cytosol)
   Genes: GJPNBCKF_00184 or GJPNBCKF_00287 or GJPNBCKF_01535 or GJPNBCKF_01369

21. Butyryl-[acyl-carrier protein]:malonyl-CoA C-acyltransferase(decarboxylating, oxoacyl- and enoyl-reducing) (rxn05322_c0), EC 1.3.1.9
   H+ + NADH + But-2-enoyl-[acyl-carrier protein] -> NAD + Butyryl-ACP  (cytosol)
   Genes: GJPNBCKF_00184 or GJPNBCKF_00287 or GJPNBCKF_01535 or GJPNBCKF_02922

22. Dodecanoyl-[acyl-carrier protein]:malonyl-CoA C-acyltransferase(decarboxylating, oxoacyl- and enoyl-reducing) (rxn05324_c0), EC 1.3.1.9
   H+ + NADH + (2E)-Dodecenoyl-[acp] -> NAD + Dodecanoyl-ACP  (cytosol)
   Genes: GJPNBCKF_00184 or GJPNBCKF_00287 or GJPNBCKF_01535 or GJPNBCKF_02922

23. (3R)-3-Hydroxybutanoyl-[acyl-carrier-protein] hydro-lyase (rxn05330_c0), EC 4.2.1.59, 4.2.1.58, 4.2.1.60, 4.2.1.61
   D-3-Hydroxyhexanoyl-[acp] <-> H2O + (2E)-Hexenoyl-[acp]  (cytosol)
   Genes: GJPNBCKF_00184 or GJPNBCKF_00287 or GJPNBCKF_01535 or GJPNBCKF_00449 or GJPNBCKF_01675

24. Hexanoyl-[acyl-carrier protein]:malonyl-CoA C-acyltransferase(decarboxylating, oxoacyl- and enoyl-reducing) (rxn05326_c0), EC 1.3.1.9
   H+ + NADH + (2E)-Hexenoyl-[acp] -> NAD + Hexanoyl-ACP  (cytosol)
   Genes: GJPNBCKF_00184 or GJPNBCKF_00287 or GJPNBCKF_01535 or GJPNBCKF_02922

25. Hexanoyl-[acyl-carrier protein]:oxoacyl- and enoyl-reducing and thioester-hydrolysing) (rxn05357_c0), EC 2.3.1.86, 2.3.1.85
   H+ + NADPH + (2E)-Hexenoyl-[acp] -> NADP + Hexanoyl-ACP  (cytosol)
   Genes: GJPNBCKF_00184 or GJPNBCKF_00287 or GJPNBCKF_01535 or GJPNBCKF_02922

26. (3R)-3-Hydroxypalmitoyl-[acyl-carrier-protein] hydro-lyase (rxn05332_c0), EC 4.2.1.59, 4.2.1.58, 4.2.1.60, 4.2.1.61
   R-3-hydroxypalmitoyl-acyl-carrierprotein- <-> H2O + (2E)-Hexadecenoyl-[acp]  (cytosol)
   Genes: GJPNBCKF_00184 or GJPNBCKF_00287 or GJPNBCKF_01535 or GJPNBCKF_00449 or GJPNBCKF_01675

27. Hexadecanoyl-[acyl-carrier protein]:malonyl-CoA C-acyltransferase(decarboxylating, oxoacyl- and enoyl-reducing) (rxn05328_c0), EC 1.3.1.9
   H+ + NADH + (2E)-Hexadecenoyl-[acp] -> NAD + hexadecanoyl-acp  (cytosol)
   Genes: GJPNBCKF_00184 or GJPNBCKF_00287 or GJPNBCKF_01535 or GJPNBCKF_02922

28. Hexadecanoyl-[acyl-carrier protein:malonyl-CoA C-acyltransferase(decarboxylating, oxoacyl- and enoyl-reducing and thioester-hydrolysing) (rxn05354_c0), EC 2.3.1.86, 2.3.1.85
   H+ + NADPH + (2E)-Hexadecenoyl-[acp] -> NADP + hexadecanoyl-acp  (cytosol)
   Genes: GJPNBCKF_00184 or GJPNBCKF_00287 or GJPNBCKF_01535 or GJPNBCKF_02922

29. (3R)-3-Hydroxybutanoyl-[acyl-carrier-protein] hydro-lyase (rxn05334_c0), EC 4.2.1.59, 4.2.1.58, 4.2.1.60, 4.2.1.61
   (R)-3-Hydroxyoctanoyl-[acyl-carrier protein] -> H2O + (2E)-Octenoyl-[acp]  (cytosol)
   Genes: GJPNBCKF_00184 or GJPNBCKF_00287 or GJPNBCKF_01535 or GJPNBCKF_00449 or GJPNBCKF_01675

30. Octanoyl-[acyl-carrier protein]:malonyl-CoA C-acyltransferase(decarboxylating, oxoacyl- and enoyl-reducing) (rxn05325_c0), EC 1.3.1.9
   H+ + NADH + (2E)-Octenoyl-[acp] -> NAD + Octanoyl-ACP  (cytosol)
   Genes: GJPNBCKF_00184 or GJPNBCKF_00287 or GJPNBCKF_01535 or GJPNBCKF_02922

31. Octanoyl-[acyl-carrier protein]:malonyl-CoA C-acyltransferase(decarboxylating, oxoacyl- and enoyl-reducing and thioester-hydrolysing) (rxn05352_c0), EC 2.3.1.86, 2.3.1.85
   H+ + NADPH + (2E)-Octenoyl-[acp] -> NADP + Octanoyl-ACP  (cytosol)
   Genes: GJPNBCKF_00184 or GJPNBCKF_00287 or GJPNBCKF_01535 or GJPNBCKF_02922

32. (3R)-3-Hydroxypalmitoyl-[acyl-carrier-protein] hydro-lyase (rxn05335_c0), EC 4.2.1.59, 4.2.1.58, 4.2.1.60, 4.2.1.61
   HMA <-> H2O + (2E)-Tetradecenoyl-[acp]  (cytosol)
   Genes: GJPNBCKF_00184 or GJPNBCKF_00287 or GJPNBCKF_01535 or GJPNBCKF_00449 or GJPNBCKF_01675

33. Tetradecanoyl-[acyl-carrier protein]:malonyl-CoA C-acyltransferase(decarboxylating, oxoacyl- and enoyl-reducing) (rxn05323_c0), EC 1.3.1.9
   H+ + NADH + (2E)-Tetradecenoyl-[acp] -> NAD + Myristoyl-ACP  (cytosol)
   Genes: GJPNBCKF_00184 or GJPNBCKF_00287 or GJPNBCKF_01535 or GJPNBCKF_02922

34. Tetradecanoyl-[acyl-carrier protein]:malonyl-CoA C-acyltransferase(decarboxylating, oxoacyl- and enoyl-reducing and thioester-hydrolysing) (rxn05351_c0), EC 2.3.1.86, 2.3.1.85
   H+ + NADPH + (2E)-Tetradecenoyl-[acp] -> NADP + Myristoyl-ACP  (cytosol)
   Genes: GJPNBCKF_00184 or GJPNBCKF_00287 or GJPNBCKF_01535 or GJPNBCKF_02922

35. Dodecanoyl-[acyl-carrier protein]: malonyl-CoA C-acyltransferase(decarboxylating, oxoacyl- and enoyl-reducing and thioester-hydrolysing) (rxn05355_c0), EC 2.3.1.86, 2.3.1.85
   H+ + NADPH + (2E)-Dodecenoyl-[acp] -> NADP + Dodecanoyl-ACP  (cytosol)
   Genes: GJPNBCKF_00184 or GJPNBCKF_00287 or GJPNBCKF_01535 or GJPNBCKF_02922